Folate biosynthesis in an organism or community that the file does not name
Subsystem of bin30.mdl (vicru93/Community-scale-metabolic-modelling-in-AD), a genome-scale metabolic model of an organism or community that the file does not name. It holds 15 reactions and 25 genes.
The model file names no subsystems; reactions are grouped by the subsystem or pathway that their identifiers have in BiGG, VMH, KEGG or MetaCyc, so a group may be only a fragment of its pathway.

reaction | equation | compartment | EC | gene rule | PMID
rxn03174_c0: 2-Amino-4-hydroxy-6-(erythro-1,2,3-trihydroxypropyl) dihydropteridine triphosphate hydrolase | 2,5-Diamino-6-(5'-triphosphoryl-3',4'-trihydroxy-2'-oxopentyl)- amino-4-oxopyrimidine => H2O + 7,8-Dihydroneopterin 3'-triphosphate | cytosol | 3.5.4.16 | bin30.fa_assembly.RAST.CDS.229 | -
rxn03167_c0: 2-Amino-4-hydroxy-6-(erythro-1,2,3-trihydroxypropyl) dihydropteridine triphosphate phosphohydrolase (alkaline optimum) | 3 H2O + 7,8-Dihydroneopterin 3'-triphosphate => 3 Phosphate + 3 H+ + Dihydroneopterin | cytosol | 3.1.3.1 | bin30.fa_assembly.RAST.CDS.829_mRNA and bin30.fa_assembly.RAST.CDS.829 and bin30.fa_assembly.RAST.CDS.2209_mRNA and bin30.fa_assembly.RAST.CDS.2209 and bin30.fa_assembly.RAST.CDS.867 | -
rxn02504_c0: 2-amino-4-hydroxy-6-(D-erythro-1,2,3-trihydroxypropyl)-7,8-dihydropteridine glycolaldehyde-lyase | Dihydroneopterin <=> Glycolaldehyde + 6-hydroxymethyl dihydropterin | cytosol | 4.1.2.25 | bin30.fa_assembly.RAST.CDS.381_mRNA and bin30.fa_assembly.RAST.CDS.381 | -
rxn02503_c0: ATP:2-amino-4-hydroxy-6-hydroxymethyl-7,8-dihydropteridine 6'-pyrophosphotransferase | ATP + 6-hydroxymethyl dihydropterin => AMP + H+ + 2-Amino-4-hydroxy-6-hydroxymethyl-7-8-dihydropteridinediphosphate | cytosol | 2.7.6.3 | bin30.fa_assembly.RAST.CDS.1689_mRNA and bin30.fa_assembly.RAST.CDS.1689 | -
rxn02201_c0: 2-amino-4-hydroxy-6-hydroxymethyl-7,8-dihydropteridine-diphosphate:4-aminobenzoate 2-amino-4-hydroxydihydropteridine-6-methenyltransferase | ABEE + 2-Amino-4-hydroxy-6-hydroxymethyl-7-8-dihydropteridinediphosphate => PPi + H+ + Dihydropteroate | cytosol | 2.5.1.15 | (bin30.fa_assembly.RAST.CDS.1241_mRNA and bin30.fa_assembly.RAST.CDS.1241) or (bin30.fa_assembly.RAST.CDS.1689_mRNA and bin30.fa_assembly.RAST.CDS.1689) | -
rxn02200_c0: 2-amino-4-hydroxy-6-hydroxymethyl-7,8-dihydropteridine:4-aminobenzoate 2-amino-4-hydroxydihydropteridine-6-methenyltransferase | ABEE + 6-hydroxymethyl dihydropterin <=> H2O + Dihydropteroate | cytosol | 2.5.1.15 | (bin30.fa_assembly.RAST.CDS.1241_mRNA and bin30.fa_assembly.RAST.CDS.1241) or (bin30.fa_assembly.RAST.CDS.1689_mRNA and bin30.fa_assembly.RAST.CDS.1689) | -
rxn01603_c0: 7,8-dihydropteroate:L-glutamate ligase (ADP-forming) | ATP + L-Glutamate + Dihydropteroate => ADP + Phosphate + H+ + Dihydrofolate | cytosol | 6.3.2.12, 6.3.2.17 | bin30.fa_assembly.RAST.CDS.630 | -
rxn01313_c0: 5,6,7,8-tetrahydrobiopterin:NAD+ oxidoreductase | NADH + H+ + Dihydrobiopterin <=> NAD + Tetrahydrobiopterin | cytosol | 1.6.99.7, 1.5.1.34 | bin30.fa_assembly.RAST.CDS.1071 | -
rxn01314_c0: 5,6,7,8-tetrahydrobiopterin:NADP+ oxidoreductase | NADPH + H+ + Dihydrobiopterin <=> NADP + Tetrahydrobiopterin | cytosol | 1.5.1.34 | bin30.fa_assembly.RAST.CDS.1071 | -
rxn01257_c0: chorismate:L-glutamine aminotransferase | L-Glutamine + Chorismate <=> L-Glutamate + ADC | cytosol | 2.6.1.85 | bin30.fa_assembly.RAST.CDS.1121 and bin30.fa_assembly.RAST.CDS.220 and bin30.fa_assembly.RAST.CDS.220_mRNA | -
rxn00689_c0: Tetrahydrofolate:L-glutamate gamma-ligase (ADP-forming) | ATP + L-Glutamate + Tetrahydrofolate => ADP + Phosphate + H+ + THF-L-glutamate | cytosol | 6.3.2.17 | bin30.fa_assembly.RAST.CDS.630 | -
rxn03841_c0: 4-amino-4-deoxychorismate pyruvate-lyase | ADC => Pyruvate + H+ + ABEE | cytosol | 4.1.3.38 | bin30.fa_assembly.RAST.CDS.221 and bin30.fa_assembly.RAST.CDS.221_mRNA | -
rxn07436_c0: 7-aminomethyl-7-carbaguanine:NADP+ oxidoreductase | 2 NADP + Base Q <=> 2 NADPH + 3 H+ + 7-Cyano-7-deazaguanine | cytosol | 1.7.1.13 | bin30.fa_assembly.RAST.CDS.279 and bin30.fa_assembly.RAST.CDS.279_mRNA | -
rxn39964_c0: 6-carboxy-5,6,7,8-tetrahydropterin ammonia-lyase | H+ + 2-amino-4-oxo-3,4,5,6,7,8-hexahydropteridine-6-carboxylate => NH3 + 2-amino-4-oxo-4,7-dihydro-3H-pyrrolo[2,3-d]pyrimidine-5-carboxylate | cytosol | 4.3.99.3 | bin30.fa_assembly.RAST.CDS.1505 and bin30.fa_assembly.RAST.CDS.1505_mRNA | -
rxn16824_c0: 7-carboxy-7-carbaguanine:ammonia ligase (ADP-forming) | ATP + NH3 + 2-amino-4-oxo-4,7-dihydro-3H-pyrrolo[2,3-d]pyrimidine-5-carboxylate => H2O + ADP + Phosphate + H+ + 7-Cyano-7-deazaguanine | cytosol | 6.3.4.20 | bin30.fa_assembly.RAST.CDS.278 and bin30.fa_assembly.RAST.CDS.278_mRNA | -